Lysine metabolism in Homo sapiens
Subsystem of Genome-scale metabolic model for hepatocytes, iHepatocytes2322 (SysBioChalmers/EnzymeConstrained_humanModels), a genome-scale metabolic model of Homo sapiens. It holds 33 reactions and 38 genes.

1. HMR_4239, EC 1.2.4.2
   2-oxoadipate_C6H8O5 + CoA_C21H36N7O16P3S + NAD+_C21H28N7O14P2 => CO2_CO2 + glutaryl-CoA_C26H42N7O19P3S + H+_H + NADH_C21H29N7O14P2  (mitochondrion)
   Genes: (DLD) or (OGDH) or (PDHX) or (DLST) or (DHTKD1) or (OGDHL)

2. HMR_4288, EC 1.5.1.8
   AKG_C5H6O5 + H+_H + lysine_C6H14N2O2 + NADPH_C21H30N7O17P3 => H2O_H2O + NADP+_C21H29N7O17P3 + saccharopine_C11H20N2O6  (mitochondrion)
   Genes: AASS

3. HMR_4667, EC 1.5.1.9
   H2O_H2O + NAD+_C21H28N7O14P2 + saccharopine_C11H20N2O6 => 2-aminoadipate 6-semialdehyde_C6H11NO3 + glutamate_C5H9NO4 + H+_H + NADH_C21H29N7O14P2  (mitochondrion)
   Genes: (AASS) or (SCCPDH)

4. HMR_4739, EC 1.2.1.31
   2-aminoadipate 6-semialdehyde_C6H11NO3 + H2O_H2O + NAD+_C21H28N7O14P2 => H+_H + L-2-aminoadipate_C6H11NO4 + NADH_C21H29N7O14P2  (mitochondrion)
   Genes: ALDH7A1

5. HMR_4597, EC 2.6.1.39
   2-oxoadipate_C6H8O5 + glutamate_C5H9NO4 <=> AKG_C5H6O5 + L-2-aminoadipate_C6H11NO4  (mitochondrion)
   Genes: AADAT

6. HMR_8022
   AKG_C5H6O5 [cytosol] + L-2-aminoadipate_C6H11NO4 [mitochondrion] <=> AKG_C5H6O5 [mitochondrion] + L-2-aminoadipate_C6H11NO4 [cytosol]
   Genes: SLC25A21

7. HMR_4596, EC 2.6.1.39
   2-oxoadipate_C6H8O5 + glutamate_C5H9NO4 <=> AKG_C5H6O5 + L-2-aminoadipate_C6H11NO4  (cytosol)
   Genes: AADAT

8. HMR_6979, EC 1.14.11.8
   AKG_C5H6O5 + N6,N6,N6-trimethyl-L-lysine_C9H20N2O2 + O2_O2 => 3-hydroxy-N6,N6,N6-trimethyl-L-lysine_C9H20N2O3 + CO2_CO2 + succinate_C4H6O4  (cytosol)
   Genes: TMLHE

9. HMR_6980, EC 2.1.2.1
   3-hydroxy-N6,N6,N6-trimethyl-L-lysine_C9H20N2O3 + H+_H => 4-trimethylammoniobutanal_C7H16NO + glycine_C2H5NO2  (cytosol)
   Genes: SHMT2

10. HMR_6981, EC 1.2.1.47
   4-trimethylammoniobutanal_C7H16NO + H2O_H2O + NAD+_C21H28N7O14P2 => gamma-butyrobetaine_C7H15NO2 + 2 H+_H + NADH_C21H29N7O14P2  (cytosol)
   Genes: ALDH9A1

11. HMR_6982, EC 1.4.11.1
   AKG_C5H6O5 + gamma-butyrobetaine_C7H15NO2 + O2_O2 => CO2_CO2 + L-carnitine_C7H15NO3 + succinate_C4H6O4  (cytosol)
   Genes: BBOX1

12. S-Adenosyl-L-Methionine:Cytochrome-C-L-Lysine N6-Methyltransferase, EC 2.1.1.43
   [protein]-N6,N6-dimethyl-L-lysine_C9H17N3O2R2 + H+_H + SAM_C15H22N6O5S => [protein]-N6,N6,N6-trimethyl-L-lysine_C10H20N3O2R2 + SAH_C14H20N6O5S  (cytosol)
   Genes: (KMT2E) or (SETD1A) or (DOT1L) or (ENSG00000105663) or (NSD2) or (KMT5B) or (KMT2A) or (SETDB2) or (SETD1B) or (NSD3) or (SUV39H2) or (SMYD3)

13. Signal Peptidase I, EC 3.4.21.89, 3.4.-.-
   [protein]-N6,N6,N6-trimethyl-L-lysine_C10H20N3O2R2 + H2O_H2O => 2 H+_H + N6,N6,N6-trimethyl-L-lysine_C9H20N2O2  (cytosol)
   Genes: (SPCS1) or (SPCS2) or (SPCS3)

14. HMR_6983, EC 1.14.11.4
   [protein]-L-lysine_C6H12N2O + AKG_C5H6O5 + 2 H+_H + O2_O2 => CO2_CO2 + H2O_H2O + procollagen-5-hydroxy-L-lysine_C7H13N3O3R2 + succinate_C4H6O4  (cytosol)
   Genes: (PLOD3) or (PLOD2) or (CERCAM)

15. HMR_4737, EC 1.2.1.31
   2-aminoadipate 6-semialdehyde_C6H11NO3 + H2O_H2O + NAD+_C21H28N7O14P2 => H+_H + L-2-aminoadipate_C6H11NO4 + NADH_C21H29N7O14P2  (cytosol)
   Genes: ALDH7A1

16. HMR_4740, EC 1.14.17.1
   1-piperideine-6-carboxylate_C6H9NO2 + H2O_H2O <=> 2-aminoadipate 6-semialdehyde_C6H11NO3  (cytosol)
   Genes: (MOXD1) or (DBH)

17. HMR_6984, EC 2.4.1.50
   procollagen-5-hydroxy-L-lysine_C7H13N3O3R2 + UDP-galactose_C15H24N2O17P2 => 5-(D-galactosyloxy)-L-lysine-procollagen_C13H23N3O8R2 + UDP_C9H14N2O12P2  (cytosol)
   Genes: (PLOD3) or (COLGALT2)

18. HMR_6985, EC 2.4.1.66
   5-(D-galactosyloxy)-L-lysine-procollagen_C13H23N3O8R2 + UDP-glucose_C15H24N2O17P2 => 1,2-D-glucosyl-5-D-(galactosyloxy)-L-lysine-procollagen_C19H33N3O13R2 + UDP_C9H14N2O12P2  (cytosol)
   Genes: PLOD3

19. HMR_4668, EC 1.5.1.10
   H2O_H2O + NADP+_C21H29N7O17P3 + saccharopine_C11H20N2O6 => 2-aminoadipate 6-semialdehyde_C6H11NO3 + glutamate_C5H9NO4 + H+_H + NADPH_C21H30N7O17P3  (mitochondrion)
   Genes: AASS

20. HMR_4599, EC 1.2.4.2
   2-oxoadipate_C6H8O5 + lipoamide_C8H15NOS2 => CO2_CO2 + S-glutaryldihydrolipoamide_C13H23NO4S2  (mitochondrion)
   Genes: (OGDH) or (DHTKD1) or (OGDHL)

21. HMR_6415, EC 2.3.1.61
   CoA_C21H36N7O16P3S + S-glutaryldihydrolipoamide_C13H23NO4S2 => dihydrolipoamide_C8H17NOS2 + glutaryl-CoA_C26H42N7O19P3S  (mitochondrion)
   Genes: DLST

22. HMR_6974
   lysine_C6H14N2O2 => [protein]-L-lysine_C6H12N2O + H2O_H2O  (cytosol)

23. HMR 6975, EC 2.1.1.43
   [protein]-L-lysine_C6H12N2O + SAM_C15H22N6O5S => [protein]-N6-methyl-L-lysine_C8H15N3O2R2 + SAH_C14H20N6O5S  (cytosol)
   Genes: (KMT2E) or (SETD1A) or (DOT1L) or (ENSG00000105663) or (NSD2) or (KMT5B) or (KMT2A) or (SETDB2) or (SETD1B) or (NSD3) or (SUV39H2) or (SMYD3)

24. S-Adenosyl-L-Methionine:Cytochrome-C-L-Lysine N6-Methyltransferase, EC 2.1.1.43
   [protein]-N6-methyl-L-lysine_C8H15N3O2R2 + SAM_C15H22N6O5S => [protein]-N6,N6-dimethyl-L-lysine_C9H17N3O2R2 + SAH_C14H20N6O5S  (cytosol)
   Genes: (KMT2E) or (SETD1A) or (DOT1L) or (ENSG00000105663) or (NSD2) or (KMT5B) or (KMT2A) or (SETDB2) or (SETD1B) or (NSD3) or (SUV39H2) or (SMYD3)

25. HMR_8029, EC 3.4.21.89, 3.4.-.-
   [protein]-N6,N6,N6-trimethyl-L-lysine_C10H20N3O2R2 + H2O_H2O => H+_H + N6,N6,N6-trimethyl-L-lysine_C9H20N2O2 + peptide sans lysine_RNHCOR  (endoplasmic reticulum)
   Genes: (SPCS1) or (SPCS2) or (SPCS3)

26. HMR_4241, EC 2.1.1.43
   histone-N6-methyl-L-lysine_C8H15N3O2R2 + SAH_C14H20N6O5S <=> histone-L-lysine_C7H13N3O2R2 + SAM_C15H22N6O5S  (nucleus)
   Genes: (KMT2E) or (SETD1A) or (DOT1L) or (ENSG00000105663) or (EZH1) or (NSD2) or (KMT5B) or (KMT2A) or (SETDB2) or (SETD1B) or (NSD3) or (SUV39H2) or (SMYD3)

27. HMR_8025, EC 2.1.1.43
   [protein]-L-lysine_C6H12N2O + SAM_C15H22N6O5S => histone-N6-methyl-L-lysine_C8H15N3O2R2 + SAH_C14H20N6O5S  (nucleus)
   Genes: (KMT2E) or (SETD1A) or (DOT1L) or (ENSG00000105663) or (EZH1) or (NSD2) or (KMT5B) or (KMT2A) or (SETDB2) or (SETD1B) or (NSD3) or (SUV39H2)

28. HMR_8026, EC 2.1.1.43
   histone-N6-methyl-L-lysine_C8H15N3O2R2 + SAM_C15H22N6O5S => [protein]-N6,N6-dimethyl-L-lysine_C9H17N3O2R2 + SAH_C14H20N6O5S  (nucleus)
   Genes: (KMT2E) or (SETD1A) or (DOT1L) or (ENSG00000105663) or (EZH1) or (NSD2) or (KMT5B) or (KMT2A) or (SETDB2) or (SETD1B) or (NSD3) or (SUV39H2)

29. HMR_8027, EC 2.1.1.43
   [protein]-N6,N6-dimethyl-L-lysine_C9H17N3O2R2 + SAM_C15H22N6O5S => [protein]-N6,N6,N6-trimethyl-L-lysine_C10H20N3O2R2 + SAH_C14H20N6O5S  (nucleus)
   Genes: (KMT2E) or (SETD1A) or (DOT1L) or (ENSG00000105663) or (EZH1) or (NSD2) or (KMT5B) or (KMT2A) or (SETDB2) or (SETD1B) or (NSD3) or (SUV39H2)

30. HMR_8017
   H2O_H2O + lysine_C6H14N2O2 + O2_O2 => 6-amino-2-oxohexanoate_C6H11NO3 + H2O2_H2O2 + NH3_NH3  (compartment C_p)

31. HMR_8018
   6-amino-2-oxohexanoate_C6H11NO3 => delta1-piperideine-2-carboxylate_C6H9NO2 + H2O_H2O  (compartment C_p)

32. HMR_8019
   delta1-piperideine-2-carboxylate_C6H9NO2 + H+_H + NADH_C21H29N7O14P2 => L-pipecolate_C6H11NO2 + NAD+_C21H28N7O14P2  (compartment C_p)

33. HMR_8021, EC 1.5.3.1, 1.5.3.7
   L-pipecolate_C6H11NO2 + O2_O2 => 1-piperideine-6-carboxylate_C6H9NO2 + H2O2_H2O2  (compartment C_p)
   Genes: PIPOX

Genes: DLD, OGDH, PDHX, DLST, DHTKD1, OGDHL, KMT2E, SETD1A, DOT1L, ENSG00000105663, EZH1, NSD2, KMT5B, KMT2A, SETDB2, SETD1B, NSD3, SUV39H2, SMYD3, AASS, AADAT, SCCPDH, ALDH7A1, MOXD1, DBH, SPCS1, SPCS2, SPCS3, TMLHE, SHMT2, ALDH9A1, BBOX1, PLOD3, PLOD2, CERCAM, COLGALT2, PIPOX, SLC25A21